Path2Models BMID000000140341: Arginine and proline metabolism
Organism: Yersinia pestis biovar Microtus str. 91001
49 reactions and 39 genes.
The model assigns no subsystems; reactions are grouped by the KEGG pathway of their KEGG reaction, so a group may be only a fragment of its pathway. Arrows are two-way because the pipeline did not curate directions.

reaction | equation | compartment | EC | gene rule | PMID
Urea amidohydrolase | 2 H(+) + urea + H2O <-> CO(2) + 2 NH4(+) | intracellular | 3.5.1.5 | YP_2466 or YP_2467 or YP_2468 | -
S-adenosyl-L-methionine carboxy-lyase [(5-deoxy-5-adenosyl)(3-aminopropyl)methylsulfonium-forming] | H(+) + S-adenosyl-L-methionine <-> CO(2) + S-adenosylmethioninaminium | intracellular | 4.1.1.50 | YP_0273 | -
S-adenosylmethioninamine:putrescine 3-aminopropyltransferase | H(+) + spermidine(3+) + 5'-S-methyl-5'-thioadenosine <-> putrescine + S-adenosylmethioninaminium | intracellular | 2.5.1.16 | YP_0274 | -
S-adenosylmethioninamine:spermidine 3-aminopropyltransferase | H(+) + 5'-S-methyl-5'-thioadenosine + spermine(4+) <-> spermidine(3+) + S-adenosylmethioninaminium | intracellular | 2.5.1.16, 2.5.1.22 | YP_0274 | -
N-Carbamoylputrescine amidohydrolase | 2 H(+) + N-carbamoylputrescinium(1+) + H2O <-> putrescine + CO(2) + NH4(+) | intracellular | 3.5.1.53 | YP_3504 | -
L-arginine carboxy-lyase (agmatine-forming) | H(+) + L-argininium(1+) <-> CO(2) + agmatinium(2+) | intracellular | 4.1.1.19 | YP_0936 or YP_3513 | -
Agmatine iminohydrolase | H2O + agmatinium(2+) <-> N-carbamoylputrescinium(1+) + NH4(+) | intracellular | 3.5.3.12 | YP_3503 | -
L-Glutamate:NADP+ oxidoreductase (deaminating) | H2O + NADP(+) + L-glutamate <-> H(+) + NH4(+) + 2-oxoglutarate + NADPH | intracellular | 1.4.1.13, 1.4.1.2, 1.4.1.3, 1.4.1.4 | YP_3334 or YP_1183 or YP_3811 or YP_3812 | -
N2-Acetyl-L-ornithine:2-oxoglutarate aminotransferase | 2-oxoglutarate + N(2)-acetyl-L-ornithine zwitterion <-> 2-acetamido-5-oxopentanoate + L-glutamate | intracellular | 2.6.1.11 | YP_0172 | -
N-acetyl-L-glutamate-5-semialdehyde:NADP+ 5-oxidoreductase (phosphrylating) | H(+) + N-acetyl-L-gamma-glutamyl phosphate(3-) + NADPH <-> 2-acetamido-5-oxopentanoate + NADP(+) + phosphate | intracellular | 1.2.1.38 | YP_3123 | -
(S)-1-pyrroline-5-carboxylate:NADP+ oxidoreductase | 2 H2O + (S)-1-pyrroline-5-carboxylate + NADP(+) <-> H(+) + NADPH + L-glutamate | intracellular | 1.5.1.12 | YP_1542 | -
L-Glutamate:ammonia ligase (ADP-forming) | H(+) + L-glutamine zwitterion + ADP + phosphate <-> NH4(+) + ATP + L-glutamate | intracellular | 6.3.1.2 | YP_0025 or YP_1682 or YP_3492 | -
L-Glutamine amidohydrolase | H2O + L-glutamine zwitterion <-> NH4(+) + L-glutamate | intracellular | 1.4.1.13, 1.4.7.1, 3.5.1.2, 3.5.1.38, 4.3.3.6, 6.3.5.4, 6.3.5.5 | YP_1682 or YP_3492 or YP_0025 | -
(S)-1-pyrroline-5-carboxylate:NAD+ oxidoreductase | 2 H2O + (S)-1-pyrroline-5-carboxylate + NAD(+) <-> H(+) + NADH(2-) + L-glutamate | intracellular | 1.5.1.-, 1.5.1.12 | YP_1542 | -
acetyl-CoA:L-glutamate N-acetyltransferase | H(+) + CoA + N-acetyl-L-glutamate(2-) <-> acetyl-CoA(4-) + L-glutamate | intracellular | 2.1.4.1, 2.3.1.1 | YP_2828 | -
acetyl-CoA:putrescine N-acetyltransferase | H(+) + N-acetylputrescinium + CoA <-> putrescine + acetyl-CoA(4-) | intracellular | 2.3.1.57 | YP_2698 | -
L-ornithine carboxy-lyase (putrescine-forming) | H(+) + L-ornithinium(1+) <-> putrescine + CO(2) | intracellular | 4.1.1.17 | YP_3481 | -
N2-succinyl-L-arginine iminohydrolase (decarboxylating) | 2 H(+) + N(2)-(3-carboxylatopropionyl)-L-arginine(1-) + 2 H2O <-> N(2)-succinyl-L-ornithinate(1-) + CO(2) + 2 NH4(+) | intracellular | 2.6.1.69, 3.5.3.23 | YP_1710 | -
L-ornithine ammonia-lyase (cyclizing; L-proline-forming) | L-ornithinium(1+) <-> L-proline + NH4(+) | intracellular | 4.3.1.12 | YP_3998 | -
Creatinine iminohydrolase | H(+) + creatinine + H2O <-> NH4(+) + N-methylhydantoin | intracellular | 3.5.4.1, 3.5.4.21 | YP_0164 | -
L-glutamate:NAD+ oxidoreductase (deaminating) | H2O + NAD(+) + L-glutamate <-> H(+) + NADH(2-) + NH4(+) + 2-oxoglutarate | intracellular | 1.4.1.2, 1.4.1.3, 1.4.1.4 | YP_3334 or YP_1183 or YP_3811 or YP_3812 | -
L-erythro-4-hydroxyglutamate:2-oxoglutarate aminotransferase | 2-oxoglutarate + 4-hydroxy-L-glutamate(1-) <-> L-glutamate + D-4-hydroxy-2-oxoglutarate | intracellular | 2.6.1.1, 2.6.1.23 | YP_1183 | -
D-4-Hydroxy-2-oxoglutarate glyoxylate-lyase | pyruvate + glyoxylate <-> D-4-hydroxy-2-oxoglutarate | intracellular | 4.1.1.3, 4.1.2.14, 4.1.3.16 | YP_1910 | -
D-Aspartate:2-oxoglutarate aminotransferase | 4-hydroxy-L-glutamate(1-) + oxaloacetate <-> D-4-hydroxy-2-oxoglutarate + D-aspartate(1-) | intracellular | 2.6.1.21 | YP_1183 | -
N2-succinyl-L-ornithine:2-oxoglutarate 5-aminotransferase | N(2)-succinyl-L-ornithinate(1-) + 2-oxoglutarate <-> N-succinyl-L-glutamic 5-semialdehyde(2-) + L-glutamate | intracellular | 2.6.1.81 | YP_1707 | -
N-succinyl-L-glutamate amidohydrolase | succinate(2-) + L-glutamate <-> N-(3-carboxylatopropanoyl)-L-glutamate(3-) + H2O | intracellular | 3.5.1.96 | YP_1711 | -
N-succinyl-L-glutamate 5-semialdehyde:NAD+ oxidoreductase | 2 H(+) + NADH(2-) + N-(3-carboxylatopropanoyl)-L-glutamate(3-) <-> N-succinyl-L-glutamic 5-semialdehyde(2-) + H2O + NAD(+) | intracellular | 1.2.1.71 | YP_1709 | -
L-Proline:NAD+ 5-oxidoreductase | H(+) + H(+) + NADH(2-) + (S)-1-pyrroline-5-carboxylate <-> L-proline + NAD(+) | intracellular | 1.5.1.2, 1.5.99.8 | YP_3500 or YP_1542 | -
trans-4-Hydroxy-L-proline:NAD+ 5-oxidoreductase | H(+) + H(+) + NADH(2-) + 1-pyrroline-3-hydroxy-5-carboxylate <-> NAD(+) + trans-4-hydroxy-L-proline zwitterion | intracellular | 1.5.1.12, 1.5.1.2 | YP_3500 | -
trans-4-Hydroxy-L-proline:NADP+ 5-oxidoreductase | H(+) + H(+) + NADPH + 1-pyrroline-3-hydroxy-5-carboxylate <-> NADP(+) + trans-4-hydroxy-L-proline zwitterion | intracellular | 1.5.1.12, 1.5.1.2 | YP_3500 | -
trans-4-Hydroxy-L-proline:(acceptor) oxidoreductase | H(+) + FADH2 + 1-pyrroline-3-hydroxy-5-carboxylate <-> trans-4-hydroxy-L-proline zwitterion + FAD | intracellular | 1.5.-.-, 1.5.1.12, 1.5.99.8 | YP_3500 | -
L-Proline:NADP+ 5-oxidoreductase | 2 H(+) + (S)-1-pyrroline-5-carboxylate + NADPH <-> L-proline + NADP(+) | intracellular | 1.5.1.2 | YP_3500 or YP_1542 | -
L-1-Pyrroline-3-hydroxy-5-carboxylate:NADP+ oxidoreductase | 2 H2O + NADP(+) + 1-pyrroline-3-hydroxy-5-carboxylate <-> H(+) + 4-hydroxy-L-glutamate(1-) + NADPH | intracellular | 1.5.1.12 | YP_1542 | -
L-1-Pyrroline-3-hydroxy-5-carboxylate:NAD+ oxidoreductase | 2 H2O + NAD(+) + 1-pyrroline-3-hydroxy-5-carboxylate <-> H(+) + NADH(2-) + 4-hydroxy-L-glutamate(1-) | intracellular | 1.5.1.-, 1.5.1.12 | YP_1542 | -
L-erythro-4-Hydroxyglutamate:NAD+ oxidoreductase | H2O + L-4-hydroxyglutamate semialdehyde + NAD(+) <-> 2 H(+) + NADH(2-) + 4-hydroxy-L-glutamate(1-) | intracellular | 1.5.1.12, 1.5.99.8 | YP_1542 | -
L-Glutamate 5-semialdehyde:NAD+ oxidoreductase | H2O + L-glutamic 5-semialdehyde zwitterion + NAD(+) <-> 2 H(+) + NADH(2-) + L-glutamate | intracellular | 1.5.1.12 | YP_1542 | -
ATP:L-glutamate 5-phosphotransferase | ATP + L-glutamate <-> L-gamma-glutamyl phosphate(2-) + ADP | intracellular | 2.7.2.11 | YP_0711 | -
L-glutamate-5-semialdehyde:NADP+ 5-oxidoreductase (phosphorylating) | H(+) + L-gamma-glutamyl phosphate(2-) + NADPH <-> L-glutamic 5-semialdehyde zwitterion + NADP(+) + phosphate | intracellular | 1.2.1.41 | YP_0712 | -
N2-Acetyl-L-ornithine:L-glutamate N-acetyltransferase | L-ornithinium(1+) + N-acetyl-L-glutamate(2-) <-> N(2)-acetyl-L-ornithine zwitterion + L-glutamate | intracellular | 2.3.1.35 | YP_3122 | -
N2-Acetyl-L-ornithine amidohydrolase | H2O + N(2)-acetyl-L-ornithine zwitterion <-> L-ornithinium(1+) + acetate | intracellular | 3.5.1.14, 3.5.1.16 | YP_3122 | -
Carbamoyl-phosphate:L-ornithine carbamoyltransferase | H(+) + L-citrulline zwitterion + phosphate <-> L-ornithinium(1+) + carbamoyl phosphate(2-) | intracellular | 2.1.3.3 | YP_0638 | -
N-acetyl-L-citrulline amidohydrolase | H2O + N-acetyl-L-citrullinate <-> L-citrulline zwitterion + acetate | intracellular | 3.5.1.16, 3.5.1.- | YP_3122 | -
N-Acetylputrescine acetylhydrolase | putrescine + acetate <-> N-acetylputrescinium + H2O | intracellular | 3.5.1.62 | YP_2698 | -
L-Citrulline:L-aspartate ligase (AMP-forming) | H(+) + diphosphate(3-) + AMP + (N(omega)-L-arginino)succinate(1-) <-> L-citrulline zwitterion + ATP + L-aspartate(1-) | intracellular | 6.3.4.5 | YP_1458 | -
L-proline:(acceptor) oxidoreductase | H(+) + AH2 + (S)-1-pyrroline-5-carboxylate <-> L-proline + an oxidized electron acceptor | intracellular | 1.5.99.8 | YP_1542 or YP_3500 | -
R00135 | H2O + a peptide <-> L-proline + a peptide | intracellular | 3.4.11.5 | YP_1612 | -
ATP:N-acetyl-L-glutamate 5-phosphotransferase | ATP + N-acetyl-L-glutamate(2-) <-> N-acetyl-L-gamma-glutamyl phosphate(3-) + ADP | intracellular | 2.7.2.8 | YP_3124 | -
succinyl-CoA:L-arginine N2-succinyltransferase | H(+) + CoA + N(2)-(3-carboxylatopropionyl)-L-arginine(1-) <-> L-argininium(1+) + succinyl-CoA(5-) | intracellular | 2.3.1.109 | YP_1708 | -
2-(Nomega-L-arginino)succinate arginine-lyase (fumarate-forming) | L-argininium(1+) + fumarate(2-) <-> (N(omega)-L-arginino)succinate(1-) | intracellular | 4.3.2.1 | YP_3125 | -